One subsystem of AGORA 1.03 Clostridium bifermentans ATCC 19299, a genome-scale metabolic model of Clostridium bifermentans ATCC 19299: 3 reactions and 7 genes.

1. Oxaloacetate Decarboxylase, EC 1.1.1.38, 1.1.1.40, 4.1.1.3
   H+ + Oxaloacetate -> CO2 + pyruvate  (cytosol)
   Genes: g.208271.CDS.1357 or (g.208271.CDS.1667 or g.208271.CDS.1892)

2. D-Glyceraldehyde:NAD+ Oxidoreductase Ec:1.2.1.3
   D-Glyceraldehyde + H2O + NAD+ <-> D-glycerate + 2 H+ + NADH  (cytosol)
   Genes: g.208271.CDS.787

3. ATP:(R)-Glycerate 3-Phosphotransferase Ec:2.7.1.31
   ATP + D-glycerate -> 3-Phospho-D-glycerate + ADP + H+  (cytosol)
   Genes: (g.208271.CDS.2286 or g.208271.CDS.2897) or g.208271.CDS.1386

Genes: g.208271.CDS.1357, g.208271.CDS.1667, g.208271.CDS.1892, g.208271.CDS.2286, g.208271.CDS.2897, g.208271.CDS.1386, g.208271.CDS.787

Subsystem: Unassigned